B_bin.33 (SizheQiu/OralMicroIX): Amino Acid Metabolism
Organism: an organism or community that the file does not name
6 reactions and 2 genes.
The model file names no subsystems; reactions are grouped by the subsystem or pathway that their identifiers have in BiGG, VMH, KEGG or MetaCyc, so a group may be only a fragment of its pathway.

reaction | equation | compartment | EC | gene rule | PMID
O3-Acetyl-L-serine acetate-lyase (adding hydrogen sulfide) | O-Acetyl-L-serine + Reduced thioredoxin + Thiosulfate => Acetate + L-Cysteine + Sulfite + Oxidized thioredoxin + H+ | cytosol | - | - | -
Acetyldiaminopimelate transaminase | 2-Oxoglutarate + N6 Acetyl LL 2 6 diaminoheptanedioate + H+ <=> N Acetyl L 2 amino 6 oxopimelate + L-Glutamate | cytosol | - | - | -
Ornithine carbamoyltransferase | Carbamoyl phosphate + Ornithine <=> L-Citrulline + H+ + Phosphate | cytosol | - | k141_493006_length_12315_cov_48_0000_6 | -
Phospho-threonine phosphatase | H2O + L-Threonine O-3-phosphate <=> Phosphate + L-Threonine | cytosol | - | k141_1445211_length_22267_cov_51_9147_16 | -
Shikimate kinase | ATP + Shikimate => ADP + Shikimate 5-phosphate + H+ | cytosol | - | - | -
Aspartate-semialdehyde dehydrogenase | 4-Phospho-L-aspartate + Nicotinamide adenine dinucleotide phosphate - reduced + H+ <=> L-Aspartate 4-semialdehyde + Nicotinamide adenine dinucleotide phosphate + Phosphate | cytosol | - | - | -

Genes: k141_493006_length_12315_cov_48_0000_6, k141_1445211_length_22267_cov_51_9147_16